One subsystem of B_producta (DriesClose/Validation-PaRMMoSaHN), a genome-scale metabolic model of an organism or community that the file does not name: 18 reactions and 2 genes.

- H2O + O2 + Tryptamine -> H2O2 + NH3 + Indoleacetaldehyde in the cytosol. Tryptamine:oxygen oxidoreductase(deaminating)(flavin-containing) (EC 1.4.3.4, 1.4.3.9), encoded by OCPOBL_01345 or OCPOBL_01800. KEGG R02173; MetaNetX MNXR104952.
- H2O + O2 + Tyramine -> H2O2 + NH3 + 4-Hydroxyphenylacetaldehyde in the cytosol. Tyramine:oxygen oxidoreductase(deaminating)(flavin-containing) (EC 1.4.3.4, 1.4.3.9), encoded by OCPOBL_01345 or OCPOBL_01800. KEGG R02382; MetaNetX MNXR104996.
- H2O + O2 + Aminoacetone -> H2O2 + NH3 + 2-Oxopropanal in the cytosol. Aminoacetone:oxygen oxidoreductase(deaminating)(flavin-containing) (EC 1.4.3.4, 1.4.3.9), encoded by OCPOBL_01345 or OCPOBL_01800. KEGG R02529; MetaNetX MNXR95149.
- H2O + O2 + Arterenol -> H2O2 + NH3 + 3,4-Dihydroxymandelaldehyde in the cytosol. 4-[(1R)-2-Amino-1-hydroxyethyl]-1,2-benzenediol:oxygen oxidoreductase(deaminating)(flavin-containing) (EC 1.4.3.4, 1.4.3.9), encoded by OCPOBL_01345 or OCPOBL_01800. KEGG R02532; MetaNetX MNXR94988.
- H2O + O2 + Phenethylamine -> H2O2 + NH3 + alpha-Tolualdehyde in the cytosol. Phenethylamine:oxygen oxidoreductase (deaminating) (EC 1.4.3.4, 1.4.3.9), encoded by OCPOBL_01345 or OCPOBL_01800. KEGG R02613; MetaNetX MNXR102461.
- H2O + O2 + Serotonin -> H2O2 + NH3 + 5-Hydroxyindoleacetaldehyde in the cytosol. 5-Hydroxytryptamine:oxygen oxidoreductase(deaminating)(flavin-containing) (EC 1.4.3.4, 1.4.3.9), encoded by OCPOBL_01345 or OCPOBL_01800. KEGG R02908; MetaNetX MNXR95082.
- H2O + O2 + L-Adrenaline -> H2O2 + Methanamine + 3,4-Dihydroxymandelaldehyde in the cytosol. 4-[(1R)-1-Hydroxy-2-(methylamino)ethyl]-1,2-benzenediol:oxygen oxidoreductase(deaminating)(flavin-containing) (EC 1.4.3.4, 1.4.3.9), encoded by OCPOBL_01345 or OCPOBL_01800. KEGG R02919; MetaNetX MNXR107825.
- H2O + O2 + N-Acetylputrescine -> H2O2 + NH3 + N4-Acetylaminobutanal in the cytosol. N-Acetylputrescine:oxygen oxidoreductase(deaminating)(flavin-containing) (EC 1.4.3.4, 1.4.3.9), encoded by OCPOBL_01345 or OCPOBL_01800. KEGG R04025; MetaNetX MNXR95900.
- H2O + O2 + Dopamine -> H2O2 + NH3 + Protocatechuatealdehyde in the cytosol. 4-(2-Aminoethyl)-1,2-benzenediol:oxygen oxidoreductase(deaminating)(flavin-containing) (EC 1.4.3.4, 1.4.3.9), encoded by OCPOBL_01345 or OCPOBL_01800. KEGG R04300; MetaNetX MNXR94989.
- H2O + O2 + 3-Methylhistamine -> H2O2 + NH3 + Methylimidazoleacetaldehyde in the cytosol. N-Methylhistamine:oxygen oxidoreductase (deaminating) (copper-containing) (EC 1.4.3.4, 1.4.3.9), encoded by OCPOBL_01345 or OCPOBL_01800. KEGG R04674; MetaNetX MNXR109037.
- H2O + O2 + 3-Methoxytyramine -> H2O2 + NH3 + 3-Methoxy-4-hydroxyphenylacetaldehyde in the cytosol. 3-Methoxytyramine:oxygen oxidoreductase (deaminating) (copper-containing) (EC 1.4.3.4, 1.4.3.9), encoded by OCPOBL_01345 or OCPOBL_01800. KEGG R04890; MetaNetX MNXR94931.
- H2O + O2 + L-Normetanephrine -> H2O2 + NH3 + 3-Methoxy-4-hydroxyphenylglycolaldehyde in the cytosol. L-Normetanephrine:oxygen oxidoreductase (deaminating) (copper-containing) (EC 1.4.3.4, 1.4.3.9), encoded by OCPOBL_01345 or OCPOBL_01800. KEGG R04893; MetaNetX MNXR109198.
- H2O + O2 + L-Metanephrine -> H2O2 + Methanamine + 3-Methoxy-4-hydroxyphenylglycolaldehyde in the cytosol. L-Metanephrine:oxygen oxidoreductase (deaminating) (flavin-containing) (EC 1.4.3.4, 1.4.3.9), encoded by OCPOBL_01345 or OCPOBL_01800. KEGG R04894; MetaNetX MNXR109199.
- O2 + 3-Hydroxykynurenamine -> H2O2 + NH3 + Quinoline-4,8-diol in the cytosol. 3-Hydroxykynurenamine:oxygen oxidoreductase(deaminating)(flavin-containing) (EC 1.4.3.4, 1.4.3.9), encoded by OCPOBL_01345 or OCPOBL_01800. KEGG R04907; MetaNetX MNXR94907.
- O2 + 5-Hydroxykynurenamine -> H2O2 + NH3 + Quinoline-4,6-diol in the cytosol. 5-Hydroxykynurenamine:oxygen oxidoreductase(deaminating)(flavin-containing) (EC 1.4.3.4, 1.4.3.9), encoded by OCPOBL_01345 or OCPOBL_01800.
- H2O + O2 + Didemethylcitalopram -> H2O2 + NH3 + Citalopram aldehyde in the cytosol. didemethylcitalopram:oxygen oxidoreductase(deaminating)(flavin-containing) (EC 1.4.3.4, 1.4.3.9), encoded by OCPOBL_01345 or OCPOBL_01800. KEGG R08348; MetaNetX MNXR97217.
- H2O + O2 + Citalopram -> H2O2 + (CH3)2NH + Citalopram aldehyde in the cytosol. Citalopram:oxygen oxidoreductase(deaminating)(flavin-containing) (EC 1.4.3.4, 1.4.3.9), encoded by OCPOBL_01345 or OCPOBL_01800. KEGG R08346; MetaNetX MNXR111897.
- H2O + O2 + Demethylcitalopram -> H2O2 + Methanamine + Citalopram aldehyde in the cytosol. Demethylcitalopram:oxygen oxidoreductase(deaminating)(flavin-containing) (EC 1.4.3.4, 1.4.3.9), encoded by OCPOBL_01345 or OCPOBL_01800. KEGG R08347; MetaNetX MNXR111898.

Subsystem: melatonin degradation II